KBase model GCF_000255535.1, a genome-scale metabolic model of Rahnella aquatilis HX2: subsystems with one or two reactions
The model file names no subsystems; reactions are grouped by the subsystem or pathway that their identifiers have in BiGG, VMH, KEGG or MetaCyc, so a group may be only a fragment of its pathway.

Biosynthesis of siderophore group nonribosomal peptides
- H2O + Isochorismate => Pyruvate + 2,3-Dihydroxy-2,3-dihydrobenzoate in the cytosol. Isochorismate pyruvate-hydrolase (EC 3.3.2.1), encoded by Q7S_RS15415.

Cysteine Metabolism
- H2O + ATP + GTP + Sulfate <=> Phosphate + PPi + GDP + H+ + APS in the cytosol. Sulfate adenyltransferase, encoded by Q7S_RS03125 and Q7S_RS03130.
- H2S2O3 + O-Acetyl-L-serine + trdrd => Acetate + H+ + Sulfite + L-Cysteine + trdox in the cytosol. O3-acetyl-L-serine:thiosulfate 2-amino-2-carboxyethyltransferase (reducing, L-cysteine-forming) (EC 2.5.1.47, 2.5.1.49), encoded by Q7S_RS05315 and Q7S_RS05345.

S-adenosyl-L-methionine cycle I
- S-Ribosylhomocysteine => Homocysteine + 4-5-dihydroxy-2-3-pentanedione in the cytosol. S-ribosylhomocysteine lyase (EC 4.4.1.21), encoded by Q7S_RS03260.

glycerol-3-phosphate to cytochrome bo oxidase electron transfer
- Glycerol-3-phosphate + Ubiquinone-8 => Glycerone-phosphate + Ubiquinol-8 in the cytosol. sn-glycerol 3-phosphate:ubiquinone-8 oxidoreductase (EC 1.1.5.3, 1.1.99.5), encoded by Q7S_RS01030.
- Glycerol-3-phosphate + 2-Demethylmenaquinone 8 => Glycerone-phosphate + 2-Demethylmenaquinol 8 in the cytosol. anaerobic glycerol-3-phosphate dehydrogenase (EC 1.1.5.3, 1.1.99.5), encoded by Q7S_RS01030.

superpathway of (Kdo)2-lipid A biosynthesis
- D-Arabinose5-phosphate <=> D-Ribulose5-phosphate in the cytosol. D-arabinose-5-phosphate aldose-ketose-isomerase (EC 5.3.1.13), encoded by Q7S_RS20040.

(aminomethyl)phosphonate degradation
- H2O + PPi => 2 Phosphate + H+ in the cytosol. diphosphate phosphohydrolase (EC 3.6.1.1), encoded by Q7S_RS02295.

Lipid A-core biosynthesis (E. coli K-12)
- 3 H+ + kdo2-lipid a + ADP-L-glycero-D-manno-heptose <=> ADP + heptosyl-kdo2-lipidA in the cytosol. heptosyltransferase I (LPS core synthesis) (EC 2.4.-.-), encoded by Q7S_RS21985.
- ADP-L-glycero-D-manno-heptose + heptosyl-kdo2-lipidA <=> ADP + heptosyl-heptosyl-kdo2-lipidA in the cytosol. heptosyltransferase II (LPS core synthesis) (EC 2.-.-.-), encoded by Q7S_RS21980 and Q7S_RS24785.

Taurine and hypotaurine metabolism
- ATP + Acetate <=> ADP + Acetylphosphate in the cytosol. ATP:acetate phosphotransferase (EC 2.7.2.1, 2.7.2.15), encoded by Q7S_RS06060.
- Phosphate + Acetyl-CoA <=> CoA + Acetylphosphate in the cytosol. acetyl-CoA:phosphate acetyltransferase (EC 2.3.1.8), encoded by Q7S_RS06055.

Polycyclic aromatic hydrocarbon degradation
- NADH + O2 + 2 H+ + 1-Hydroxy-2-naphthoate => H2O + NAD + CO2 + 1,2-Naphthalenediol in the cytosol. 1-hydroxy-2-naphthoate,NADH:oxygen oxidoreductase (2-hydroxylating, decarboxylating) (EC 1.14.13.1, 1.14.13.135), encoded by Q7S_RS20450.

spermine and spermidine degradation I
- Acetyl-CoA + Spermidine => CoA + H+ + N1-Acetylspermidine in the cytosol. Spermidine acetyltransferase (EC 2.3.1.57), encoded by Q7S_RS16380.

Transport, Vacuolar
- H2O [cytosol] => H2O [extracellular space]. H2Ot5, no gene assigned.
- L-Lysine [cytosol] + H+ [extracellular space] <=> L-Lysine [extracellular space] + H+ [cytosol]. L-lysine transport out via proton antiport reversible, encoded by Q7S_RS00175 and Q7S_RS01525.

Inositol phosphate metabolism
- H2O + Inositol 1-phosphate => Phosphate + L-Inositol in the cytosol. 1D-myo-Inositol 1-phosphate phosphohydrolase (EC 3.1.3.25), encoded by Q7S_RS04980.
- H2O + Inositol 4-phosphate => Phosphate + L-Inositol in the cytosol. 1D-myo-Inositol 4-phosphate phosphohydrolase (EC 3.1.3.25), encoded by Q7S_RS04980.

Purine and Pyrimidine Biosynthesis
- S-Dihydroorotate + Menaquinone 8 => Orotate + Menaquinol 8 in the cytosol. dihydroorotic acid (menaquinone-8) (EC 1.3.3.1), encoded by Q7S_RS07450.

Cyanoamino acid metabolism
- L-Glutamate + L-3-Cyanoalanine <=> H2O + gamma-Glutamyl-beta-cyanoalanine in the cytosol. (5-Glutamyl)-peptide:amino-acid 5-glutamyltransferase (EC 2.3.2.2), encoded by Q7S_RS16915 and Q7S_RS04470 and Q7S_RS12105.

glycerol degradation I
- Glycerol [cytosol] <=> Glycerol [extracellular space]. glycerol transport in/out via diffusion reversible, encoded by Q7S_RS21845.

Butirosin and neomycin biosynthesis
- NADH + FMN + 2 H+ => NAD + FMNH2 in the cytosol. FMNH2:NAD+ oxidoreductase (EC 1.5.1.-, 1.5.1.29, 1.5.1.39), encoded by Q7S_RS07445.

catechol degradation to beta-ketoadipate
- Muconolactone <=> H+ + cis,cis-Muconate in the cytosol. 2,5-Dihydro-5-oxofuran-2-acetate lyase (decyclizing) (EC 5.5.1.1), encoded by Q7S_RS12215 and Q7S_RS08060.

Teichoic acid biosynthesis
- Isopentenyldiphosphate + all-trans-Hexaprenyl diphosphate => PPi + H+ + all-trans-Heptaprenyl diphosphate in the cytosol. trans-hexaprenyltranstransferase (EC 2.5.1.-, 2.5.1.30), encoded by Q7S_RS02340.

superpathway of phospholipid biosynthesis I (bacteria)
- Glycerol-3-phosphate + strcoa => CoA + 1-octadecanoyl-sn-glycerol 3-phosphate in the cytosol. acyl-CoA:sn-glycerol-3-phosphate 1-O-acyltransferase (EC 2.3.1.15), encoded by Q7S_RS20635 or (Q7S_RS14755 and Q7S_RS02820).

Carbon fixation in photosynthetic organisms
- Sedoheptulose 1,7-bisphosphate <=> Glycerone-phosphate + D-Erythrose4-phosphate in the cytosol. Sedoheptulose 1,7-bisphosphate D-glyceraldehyde-3-phosphate-lyase (EC 4.1.2.-, 4.1.2.13), encoded by Q7S_RS17580 or Q7S_RS22680.
- D-fructose-6-phosphate + Glyceraldehyde3-phosphate <=> D-Xylulose5-phosphate + D-Erythrose4-phosphate in the cytosol. D-Fructose 6-phosphate:D-glyceraldehyde-3-phosphate glycolaldehyde transferase (EC 2.2.1.1), encoded by (Q7S_RS17595 and Q7S_RS05235) or Q7S_RS06050 or Q7S_RS06045.

Peptidoglycan Metabolism
- ATP + NH3 + Undecaprenyl-diphospho-N-acetylmuramoyl-(N-acetylglucosamine)-L-alanyl-D-glutamyl-L-lysyl-D-alanyl-D-alanine => ADP + Phosphate + H+ + Undecaprenyl-diphospho-N-acetylmuramoyl-(N-acetylglucosamine)-L-alanyl-D-glutaminyl-L-lysyl-D-alanyl-D-alanine in the cytosol. Undecaprenyl-diphospho-N-acetylmuramoyl-(N-acetylglucosamine)- (EC 6.3.1.2), encoded by Q7S_RS22185.

Transport, periplasmatic
- H+ [extracellular space] + Uridine [extracellular space] <=> H+ [cytosol] + Uridine [cytosol]. Uridine permease, encoded by Q7S_RS05450.
- Phosphoenolpyruvate [cytosol] + CELB [extracellular space] <=> Pyruvate [cytosol] + cellobiose 6-phoshate [cytosol]. cellobiose transport via PEP:Pyr PTS, encoded by (Q7S_RS22140 and Q7S_RS03865 and Q7S_RS00955 and Q7S_RS03870) or (Q7S_RS03880 and Q7S_RS00950).

Lipoic acid metabolism
- ATP + Lipoate <=> PPi + Lipoyl-AMP in the cytosol. ATP:lipoate adenylyltransferase (EC 2.7.7.63), encoded by Q7S_RS13885 and Q7S_RS19260.

superoxide radicals degradation
- 2 H+ + 2 O2- => O2 + H2O2 in the cytosol. Superoxide:superoxide oxidoreductase (EC 1.15.1.1), encoded by Q7S_RS00200.

superpathway of chorismate metabolism
- H2O + GTP => Formate + H+ + 7,8-Dihydroneopterin 3'-triphosphate in the cytosol. GTP 7,8-8,9-dihydrolase (EC 3.5.4.16), encoded by Q7S_RS06855.
- 1-4-Dihydroxy-2-naphthoate + Farnesylfarnesylgeraniol => CO2 + PPi + 2-Demethylmenaquinol 8 in the cytosol. 1,4-dihydroxy-2-naphthoate octaprenyltransferase (EC 2.5.1.74), no gene assigned.

TCA cycle VII (acetate-producers)
- L-Malate + Ubiquinone-8 => Oxaloacetate + Ubiquinol-8 in the cytosol. FAD-dependent malate dehydrogenase (EC 1.1.5.4, 1.1.99.16), encoded by Q7S_RS00625 and Q7S_RS00660.

Dioxin degradation
- NADH + O2 + 2 H+ + SALC => H2O + NAD + CO2 + Catechol in the cytosol. salicylate,NADH:oxygen oxidoreductase (1-hydroxylating, decarboxylating) (EC 1.14.13.1), encoded by Q7S_RS20450.

Oxidoreduction of electron transfer metabolites
- NADH [cytosol] + 4.5 H+ [cytosol] + Ubiquinone-8 [cytosol] <=> NAD [cytosol] + 3.5 H+ [extracellular space] + Ubiquinol-8 [cytosol]. NADH dehydrogenase (ubiquinone-8 & 3.5 protons) (EC 1.6.5.3), encoded by Q7S_RS06125 and Q7S_RS06140 and Q7S_RS06120 and Q7S_RS06130 and Q7S_RS06150 and Q7S_RS06145 and Q7S_RS06160 and Q7S_RS06165 and Q7S_RS06135 and Q7S_RS06105 and Q7S_RS06115 and Q7S_RS06110 and Q7S_RS06155.

rubber biosynthesis
- Isopentenyldiphosphate + Farnesyldiphosphate => PPi + H+ + trans,trans,cis-Geranylgeranyl diphosphate in the cytosol. Farnesyl diphosphate:Isopentenyl diphosphate farnesyl cistransferase (EC 2.5.1.-), encoded by Q7S_RS04125.

Alanine and Aspartate Metabolism
- H2O + FAD + H+ + D-Alanine <=> NH3 + Pyruvate + FADH2 in the cytosol. D-Amino acid dehydrogenase (EC 1.4.99.1), encoded by Q7S_RS10225.

heterolactic fermentation
- NAD + 6-Phospho-D-gluconate <=> NADH + CO2 + D-Ribulose5-phosphate in the cytosol. rxn11040 (EC 1.1.1.343, 1.1.1.44), encoded by Q7S_RS08600.

ATP biosynthesis
- ADP [cytosol] + Phosphate [cytosol] + 4 H+ [extracellular space] <=> H2O [cytosol] + ATP [cytosol] + 3 H+ [cytosol]. F(1)-ATPase (EC 3.6.3.14, 7.1.2.2), encoded by Q7S_RS22340 and Q7S_RS22365 and Q7S_RS22375 and Q7S_RS22380 and Q7S_RS22360 and Q7S_RS22370.

Carbohydrates and related molecules
- H2O + Salicin-6P => D-glucose-6-phosphate + Saligenin in the cytosol. 6-phospho-beta-glucosidase, encoded by Q7S_RS08410 and Q7S_RS24660 and Q7S_RS19590.

adenosylcobalamin biosynthesis II (aerobic)
- S-Adenosyl-L-methionine + UroporphyrinogenIII <=> S-Adenosyl-homocysteine + H+ + Precorrin 1 in the cytosol. S-adenosyl-L-methionine:uroporphyrinogen-III C-methyltransferase (EC 2.1.1.107), encoded by Q7S_RS11975 and Q7S_RS01355 and Q7S_RS03120.
- S-Adenosyl-L-methionine + Precorrin 1 <=> S-Adenosyl-homocysteine + Precorrin 2 in the cytosol. S-adenosyl-L-methionine:precorrin-1 C-methyltransferase (EC 2.1.1.107), encoded by Q7S_RS11975 and Q7S_RS01355 and Q7S_RS03120.

superpathway of methylglyoxal degradation
- D-Lactate + Ubiquinone-8 => Pyruvate + Ubiquinol-8 in the cytosol. D-lactate dehydrogenase (EC 1.1.-.-, 1.1.2.4, 1.1.5.-), encoded by Q7S_RS10530 and Q7S_RS15330.

aerobic respiration I (cytochrome c)
- NADH + H+ + Ubiquinone-8 => NAD + Ubiquinol-8 in the cytosol. dihydronicotinamide adenine dinucleotide-coenzyme Q reductase (EC 1.6.5.2, 1.6.5.3, 1.6.5.9), encoded by Q7S_RS14660.
- Succinate + Ubiquinone-8 <=> Fumarate + Ubiquinol-8 in the cytosol. fumarate reductase complex (i.e. FRD, involved in anaerobic respiration, repressed in aerobic respiration) (EC 1.3.5.1, 1.3.99.1), encoded by (Q7S_RS02070 and Q7S_RS15735) or (Q7S_RS15740 and Q7S_RS15745 and Q7S_RS11620 and Q7S_RS02055 and Q7S_RS02060) or (Q7S_RS02070 and Q7S_RS02065 and Q7S_RS15735 and Q7S_RS15730).

ophiobolin F biosynthesis
- Isopentenyldiphosphate + Geranylgeranyl diphosphate => PPi + H+ + pendp in the cytosol. geranylgeranyl-diphosphate:isopentenyl-diphosphate transtransferase (EC 2.5.1.81), encoded by Q7S_RS02340.

Synthesis and degradation of ketone bodies
- NAD + (R)-3-Hydroxybutanoate <=> NADH + H+ + Acetoacetate in the cytosol. (R)-3-Hydroxybutanoate:NAD+ oxidoreductase (EC 1.1.1.30), encoded by Q7S_RS08400.

enterobacterial common antigen biosynthesis
- UDP-N-acetylglucosamine + Undecaprenylphosphate <=> UMP + Undecaprenyl diphospho N-acetyl-glucosamine in the cytosol. UDP-N-acetyl-D-glucosamine:undecaprenyl-phosphate N-acetyl-D-glucosamine phosphotransferase (EC 2.7.8.33), encoded by Q7S_RS21555 and Q7S_RS17835.

Quinone Biosynthesis
- Isopentenyldiphosphate + pendp => PPi + H+ + all-trans-Hexaprenyl diphosphate in the cytosol. PPTT (EC 2.5.1.-, 2.5.1.33), encoded by Q7S_RS02340.

L-methionine salvage from L-homocysteine
- Homocysteine + S-Methyl-L-methionine <=> 2 L-Methionine + H+ in the cytosol. S-methylmethionine homocysteine transmethylase (EC 2.1.1.10), encoded by Q7S_RS24550.

pyruvate to cytochrome bo oxidase electron transfer
- H2O + Pyruvate + Ubiquinone-8 => CO2 + Acetate + Ubiquinol-8 in the cytosol. pyruvic (cytochrome b1) dehydrogenase (EC 1.2.2.2, 1.2.5.1), encoded by Q7S_RS06955.

long-chain fatty acid activation
- ATP + CoA + ocdca => PPi + AMP + H+ + strcoa in the cytosol. acyl-coenzyme A ligase (EC 6.2.1.3), encoded by Q7S_RS23640 and Q7S_RS10135 and Q7S_RS18890 and Q7S_RS09650.
- ATP + CoA + Myristic acid => PPi + AMP + H+ + Myristoyl-CoA in the cytosol. acyl-coenzyme A ligase (EC 6.2.1.3), encoded by Q7S_RS10135 and Q7S_RS23640 and Q7S_RS18890 and Q7S_RS09650.

Methionine and cysteine metabolism
- Succinate + H+ + Cystathionine <=> L-Cysteine + O-Succinyl-L-homoserine in the cytosol. O-Succinyl-L-homoserine succinate-lyase (adding cysteine) (EC 2.5.1.48), encoded by Q7S_RS21795 and Q7S_RS10705.

Valine, leucine, and isoleucine metabolism
- NAD + 3-Hydroxyisobutyrate <=> NADH + H+ + 3-Oxo-2-methylpropanoate in the cytosol. 3-Hydroxy-2-methylpropanoate:NAD+ oxidoreductase (EC 1.1.1.31), encoded by Q7S_RS20960 and Q7S_RS05835.
- NAD + 2-Isopropylmalate => NADH + CO2 + 4MOP in the cytosol. 3-isopropylmalate dehydrogenase, no gene assigned.

Carbon fixation pathways in prokaryotes
- Fumarate + FADH2 => FAD + Succinate + H+ in the cytosol. Succinate:(acceptor) oxidoreductase (EC 1.3.99.1), encoded by Q7S_RS15745 or Q7S_RS15740 or (Q7S_RS02070 and Q7S_RS02065 and Q7S_RS15735 and Q7S_RS15730) or Q7S_RS02055 or Q7S_RS11620 or Q7S_RS02060.

superpathway of cytosolic glycolysis (plants), pyruvate dehydrogenase and TCA cycle
- NAD + CoA + 2-Oxoglutarate <=> NADH + CO2 + Succinyl-CoA in the cytosol. 2-Oxoglutarate dehydrogenase complex (EC 1.2.1.M9, 1.2.4.2, 1.8.1.4), encoded by Q7S_RS15725 or Q7S_RS15720.

Channel-type facilitator
- H+ [extracellular space] + K+ [cytosol] <=> H+ [cytosol] + K+ [extracellular space]. potassium transport out via proton antiport (EC 2.A.37.-.-), encoded by Q7S_RS20945 or Q7S_RS01840.

trehalose biosynthesis I
- UDP-glucose + D-glucose-6-phosphate <=> UDP + Trehalose 6-phosphate in the cytosol. UDPglucose:D-glucose-6-phosphate 1-alpha-D-glucosyltransferase (EC 2.4.1.15), encoded by Q7S_RS22555.

Nucleotide Metabolism
- AMP + Triphosphate <=> ADP + PPi in the cytosol. adenylate kinase (Inorganic triphosphate), encoded by Q7S_RS16530.

arsenic detoxification (mammals)
- Arsenite [cytosol] <=> Arsenite [extracellular space]. arsenite transporter via uniport, encoded by Q7S_RS25090.

Aminobenzoate degradation
- H2O + 4-Nitrophenyl phosphate => Phosphate + PNP in the cytosol. 4-Nitrophenyl phosphate phosphohydrolase (EC 3.1.3.1, 3.1.3.2, 3.1.3.41), encoded by Q7S_RS09925.

superpathway of histidine, purine, and pyrimidine biosynthesis
- S-Dihydroorotate + Ubiquinone-8 => Orotate + Ubiquinol-8 in the cytosol. (S)-dihydroorotate:quinone oxidoreductase (EC 1.3.3.1, 1.3.5.2), encoded by Q7S_RS07450.

Respiration
- NADP + H+ + Reducedferredoxin <=> NADPH + Oxidizedferredoxin in the cytosol. Ferredoxin:NADP+ oxidoreductase (EC 1.18.1.2), encoded by Q7S_RS21865.

sedoheptulose bisphosphate bypass
- ATP + Sedoheptulose7-phosphate <=> ADP + H+ + Sedoheptulose 1,7-bisphosphate in the cytosol. ATP:Sedoheptulose 7-phosphate 1-phosphotransferase (EC 2.7.1.11), encoded by Q7S_RS21890.

pyruvate fermentation to ethanol II
- Pyruvate + H+ <=> CO2 + Acetaldehyde in the cytosol. pyruvate carboxy-lyase (acetaldehyde-forming) (EC 4.1.1.1), encoded by Q7S_RS05470.

superpathway of purine nucleotides de novo biosynthesis II
- ATP + Formate + GAR => ADP + Phosphate + H+ + N-Formyl-GAR in the cytosol. glycinamide ribonucleotide transformylase (EC 2.1.2.-), encoded by Q7S_RS14415.

pentose phosphate pathway (oxidative branch) I
- NADP + D-glucose-6-phosphate <=> NADPH + H+ + 6-phospho-D-glucono-1-5-lactone in the cytosol. D-glucose-6-phosphate:NADP+ 1-oxidoreductase (EC 1.1.1.363, 1.1.1.49), encoded by Q7S_RS10105.

Fatty acid activation
- ATP + CoA + octadecenoate => PPi + AMP + Octadecenoyl-CoA in the cytosol. fatty-acid--CoA ligase (octadecenoate), encoded by Q7S_RS10135 and Q7S_RS09650 and Q7S_RS23640 and Q7S_RS18890.

L-leucine degradation I
- NAD + CoA + 4MOP => NADH + CO2 + Isovaleryl-CoA in the cytosol. 4-methyl-2-oxopentanoate:NAD+ oxidoreductase (CoA-mehtylpropanoylating) (EC 1.2.1.25), no gene assigned.

Lipids
- 12 NADPH + Acetyl-CoA + 17 H+ + 6 Malonyl-CoA => 5 H2O + 12 NADP + 7 CoA + 6 CO2 + Myristic acid in the cytosol. b-ketoacyl synthetase (n-C14:0), no gene assigned.

Fatty acid synthesis
- 15 NADPH + Acetyl-CoA + 22 H+ + 8 Malonyl-CoA => 7 H2O + 15 NADP + 9 CoA + 8 CO2 + octadecenoate in the cytosol. b-ketoacyl synthetase (n-C18:1), no gene assigned.

L-lysine biosynthesis I
- Pyruvate + L-Aspartate4-semialdehyde => 2 H2O + H+ + Dihydrodipicolinate in the cytosol. L-Aspartate-4-semialdehyde hydro-lyase (adding pyruvate and cyclizing) (EC 4.2.1.52), no gene assigned.